One subsystem of Caccovivens_sp944383685_corn_gapFilled_adapted (ParkinsonLab/Chicken_microbiome), a genome-scale metabolic model of an organism or community that the file does not name: 26 reactions and 1 gene.

1. Butyryl-[acyl-carrier protein]:malonyl-CoA C-acyltransferase(decarboxylating, oxoacyl- and enoyl-reducing), EC 2.3.1.85, 2.3.1.86
   H+ + NADH + But-2-enoyl-[acyl-carrier protein] -> NAD + Butyryl-ACP  (cytosol)
   Genes: k141_49_1975_599

2. butyryl-[acyl-carrier protein]:malonyl-[acyl-carrier-protein] C-acyltransferase (decarboxylating), EC 2.3.1.85, 2.3.1.86
   H+ + Butyryl-ACP + Malonyl-acyl-carrierprotein- -> CO2 + 3-Oxohexanoyl-[acp] + ACP  (cytosol)
   Genes: k141_49_1975_599

3. (3R)-3-Hydroxyhexanoyl-[acyl-carrier-protein]:NADP+ oxidoreductase, EC 2.3.1.85, 2.3.1.86
   NADP + D-3-Hydroxyhexanoyl-[acp] <-> H+ + NADPH + 3-Oxohexanoyl-[acp]  (cytosol)
   Genes: k141_49_1975_599

4. Dodecanoyl-[acyl-carrier protein]:malonyl-CoA C-acyltransferase(decarboxylating, oxoacyl- and enoyl-reducing), EC 2.3.1.85, 2.3.1.86
   H+ + NADH + (2E)-Dodecenoyl-[acp] -> NAD + Dodecanoyl-ACP  (cytosol)
   Genes: k141_49_1975_599

5. dodecanoyl-[acyl-carrier-protein]:malonyl-[acyl-carrier-protein] C-acyltransferase (decarboxylating), EC 2.3.1.85, 2.3.1.86
   H+ + Dodecanoyl-ACP + Malonyl-acyl-carrierprotein- -> CO2 + 3-oxotetradecanoyl-acp + ACP  (cytosol)
   Genes: k141_49_1975_599

6. (3R)-3-Hydroxytetradecanoyl-[acyl-carrier-protein]:NADP+ oxidoreductase, EC 2.3.1.85, 2.3.1.86
   NADP + HMA <-> H+ + NADPH + 3-oxotetradecanoyl-acp  (cytosol)
   Genes: k141_49_1975_599

7. (3R)-3-Hydroxybutanoyl-[acyl-carrier-protein] hydro-lyase, EC 2.3.1.85, 2.3.1.86
   D-3-Hydroxyhexanoyl-[acp] <-> H2O + (2E)-Hexenoyl-[acp]  (cytosol)
   Genes: k141_49_1975_599

8. Hexanoyl-[acyl-carrier protein]:malonyl-CoA C-acyltransferase(decarboxylating, oxoacyl- and enoyl-reducing), EC 2.3.1.85, 2.3.1.86
   H+ + NADH + (2E)-Hexenoyl-[acp] -> NAD + Hexanoyl-ACP  (cytosol)
   Genes: k141_49_1975_599

9. hexanoyl-[acyl-carrier protein]:malonyl-[acyl-carrier-protein] C-acyltransferase (decarboxylating), EC 2.3.1.85, 2.3.1.86
   H+ + Hexanoyl-ACP + Malonyl-acyl-carrierprotein- -> CO2 + 3-oxooctanoyl-acp + ACP  (cytosol)
   Genes: k141_49_1975_599

10. (3R)-3-Hydroxyoctanoyl-[acyl-carrier-protein]:NADP+ oxidoreductase, EC 2.3.1.85, 2.3.1.86
   NADP + (R)-3-Hydroxyoctanoyl-[acyl-carrier protein] <-> H+ + NADPH + 3-oxooctanoyl-acp  (cytosol)
   Genes: k141_49_1975_599

11. (3R)-3-Hydroxypalmitoyl-[acyl-carrier-protein] hydro-lyase, EC 2.3.1.85, 2.3.1.86
   R-3-hydroxypalmitoyl-acyl-carrierprotein- <-> H2O + (2E)-Hexadecenoyl-[acp]  (cytosol)
   Genes: k141_49_1975_599

12. Hexadecanoyl-[acyl-carrier protein]:malonyl-CoA C-acyltransferase(decarboxylating, oxoacyl- and enoyl-reducing), EC 2.3.1.85, 2.3.1.86
   H+ + NADH + (2E)-Hexadecenoyl-[acp] -> NAD + hexadecanoyl-acp  (cytosol)
   Genes: k141_49_1975_599

13. (3R)-3-Hydroxybutanoyl-[acyl-carrier-protein] hydro-lyase, EC 2.3.1.85, 2.3.1.86
   (R)-3-Hydroxyoctanoyl-[acyl-carrier protein] -> H2O + (2E)-Octenoyl-[acp]  (cytosol)
   Genes: k141_49_1975_599

14. Octanoyl-[acyl-carrier protein]:malonyl-CoA C-acyltransferase(decarboxylating, oxoacyl- and enoyl-reducing), EC 2.3.1.85, 2.3.1.86
   H+ + NADH + (2E)-Octenoyl-[acp] -> NAD + Octanoyl-ACP  (cytosol)
   Genes: k141_49_1975_599

15. Octanoyl-[acyl-carrier protein]:malonyl-[acyl-carrier-protein] C-acyltransferase (decarboxylating), EC 2.3.1.85, 2.3.1.86
   H+ + Octanoyl-ACP + Malonyl-acyl-carrierprotein- -> CO2 + 3-oxodecanoyl-acp + ACP  (cytosol)
   Genes: k141_49_1975_599

16. (3R)-3-Hydroxydecanoyl-[acyl-carrier-protein]:NADP+ oxidoreductase, EC 2.3.1.85, 2.3.1.86
   H+ + NADPH + 3-oxodecanoyl-acp -> NADP + (R)-3-Hydroxydecanoyl-[acyl-carrier protein]  (cytosol)
   Genes: k141_49_1975_599

17. (3R)-3-Hydroxybutanoyl-[acyl-carrier-protein] hydro-lyase, EC 2.3.1.85, 2.3.1.86
   (R)-3-Hydroxydecanoyl-[acyl-carrier protein] <-> H2O + (2E)-Decenoyl-[acp]  (cytosol)
   Genes: k141_49_1975_599

18. Decanoyl-[acyl-carrier protein]:malonyl-CoA C-acyltransferase(decarboxylating, oxoacyl- and enoyl-reducing), EC 2.3.1.85, 2.3.1.86
   H+ + NADH + (2E)-Decenoyl-[acp] -> NAD + Decanoyl-ACP  (cytosol)
   Genes: k141_49_1975_599

19. Decanoyl-[acyl-carrier protein]:malonyl-[acyl-carrier-protein] C-acyltransferase (decarboxylating), EC 2.3.1.85, 2.3.1.86
   H+ + Decanoyl-ACP + Malonyl-acyl-carrierprotein- -> CO2 + 3-oxododecanoyl-acp + ACP  (cytosol)
   Genes: k141_49_1975_599

20. (3R)-3-Hydroxydodecanoyl-[acyl-carrier-protein]:NADP+ oxidoreductase, EC 2.3.1.85, 2.3.1.86
   NADP + D-3-Hydroxydodecanoyl-[acp] <-> H+ + NADPH + 3-oxododecanoyl-acp  (cytosol)
   Genes: k141_49_1975_599

21. (3R)-3-Hydroxypalmitoyl-[acyl-carrier-protein] hydro-lyase, EC 2.3.1.85, 2.3.1.86
   HMA <-> H2O + (2E)-Tetradecenoyl-[acp]  (cytosol)
   Genes: k141_49_1975_599

22. Tetradecanoyl-[acyl-carrier protein]:malonyl-CoA C-acyltransferase(decarboxylating, oxoacyl- and enoyl-reducing), EC 2.3.1.85, 2.3.1.86
   H+ + NADH + (2E)-Tetradecenoyl-[acp] -> NAD + Myristoyl-ACP  (cytosol)
   Genes: k141_49_1975_599

23. Tetradecanoyl-[acyl-carrier protein]:malonyl-[acyl-carrier-protein] C-acyltransferase (decarboxylating), EC 2.3.1.85, 2.3.1.86
   H+ + Myristoyl-ACP + Malonyl-acyl-carrierprotein- -> CO2 + 3-oxohexadecanoyl-acp + ACP  (cytosol)
   Genes: k141_49_1975_599

24. (3R)-3-Hydroxypalmitoyl-[acyl-carrier-protein]:NADP+ oxidoreductase, EC 2.3.1.85, 2.3.1.86
   NADP + R-3-hydroxypalmitoyl-acyl-carrierprotein- <-> H+ + NADPH + 3-oxohexadecanoyl-acp  (cytosol)
   Genes: k141_49_1975_599

25. (3R)-3-Hydroxybutanoyl-[acyl-carrier protein]:NADP+ oxidoreductase, EC 2.3.1.85, 2.3.1.86
   NADP + (R)-3-Hydroxybutanoyl-[acyl-carrier protein] <-> H+ + NADPH + Acetoacetyl-ACP  (cytosol)
   Genes: k141_49_1975_599

26. Acyl-[acyl-carrier-protein]:malonyl-[acyl-carrier-protein] C-acyltransferase (decarboxylating), EC 2.3.1.85, 2.3.1.86
   H+ + Malonyl-acyl-carrierprotein- + Acetyl-ACP -> CO2 + Acetoacetyl-ACP + ACP  (cytosol)
   Genes: k141_49_1975_599

Subsystem: oleate biosynthesis IV (anaerobic)